Path2Models BMID000000142495: Purine metabolism
Organism: Bartonella australis (strain Aust/NH1)
48 reactions and 40 genes.
The model assigns no subsystems; reactions are grouped by the KEGG pathway of their KEGG reaction, so a group may be only a fragment of its pathway. Arrows are two-way because the pipeline did not curate directions.

- pyruvate + ATP <-> H(+) + ADP + phosphoenolpyruvate in the intracellular. ATP:pyruvate 2-O-phosphotransferase (EC 2.7.1.40), encoded by BAnh1_11590 or BAnh1_04810.
- H(+) + pyruvate + GTP <-> H(+) + GDP(2-) + phosphoenolpyruvate in the intracellular. GTP:pyruvate 2-O-phosphotransferase (EC 2.7.1.40), encoded by BAnh1_11590 or BAnh1_04810.
- thioredoxin + GDP(2-) <-> thioredoxin disulfide + H2O + dGDP in the intracellular. 2'-Deoxyguanosine 5'-diphosphate:oxidized-thioredoxin 2'-oxidoreductase (EC 1.17.4.1), encoded by BAnh1_03180 or BAnh1_03190.
- dGDP + ADP <-> ATP + dGMP(2-) in the intracellular. ATP:dGMP phosphotransferase (EC 2.7.4.12, 2.7.4.8), encoded by BAnh1_04650.
- H2O + dGTP(3-) <-> H(+) + diphosphate(3-) + dGMP(2-) in the intracellular. 2'-Deoxyguanosine 5'-triphosphate diphosphohydrolase (EC 3.5.4.25, 3.6.1.-, 3.6.1.19, 3.6.1.23, 3.6.1.55, 3.6.1.56), encoded by BAnh1_00470.
- H2O + L-glutamine zwitterion + 5-phosphoribosyl diphosphate <-> diphosphate(3-) + 5-phosphonato-D-ribosylaminium(1-) + L-glutamate in the intracellular. 5-phosphoribosylamine:diphosphate phospho-alpha-D-ribosyltransferase (glutamate-amidating) (EC 2.4.2.14), encoded by BAnh1_04510.
- H2O + 5'-xanthylate(2-) + ATP + L-glutamine zwitterion <-> 2 H(+) + diphosphate(3-) + GMP(3-) + AMP + L-glutamate in the intracellular. Xanthosine-5'-phosphate:L-glutamine amido-ligase (AMP-forming) (EC 6.3.4.1, 6.3.5.2), encoded by BAnh1_03080 or BAnh1_12400.
- H2O + ATP + L-glutamine zwitterion + N(2)-formyl-N(1)-(5-phospho-D-ribosyl)glycinamide(2-) <-> H(+) + 2-(Formamido)-N1-(5-prime-phosphoribosyl)acetamidine + ADP + L-glutamate + phosphate in the intracellular. 5'-Phosphoribosylformylglycinamide:L-glutamine amido-ligase (ADP-forming) (EC 6.3.5.3), encoded by BAnh1_07140 or BAnh1_07150 or BAnh1_07160.
- H(+) + ATP + 2-(Formamido)-N1-(5-prime-phosphoribosyl)acetamidine <-> H(+) + 5-amino-1-(5-phosphonato-D-ribosyl)imidazol-3-ium + ADP + phosphate in the intracellular. 2-(Formamido)-N1-(5-phosphoribosyl)acetamidine cyclo-ligase (ADP-forming) (EC 6.3.3.1), encoded by BAnh1_07060.
- 2 H(+) + 5-carboxylatoamino-1-(5-O-phosphonato-D-ribosyl)imidazole(3-) + ADP + phosphate <-> ATP + 5-amino-1-(5-phosphonato-D-ribosyl)imidazol-3-ium + bicarbonate in the intracellular. 5-amino-1-(5-phospho-D-ribosyl)imidazole:carbon-dioxide ligase (ADP-forming) (EC 6.3.4.18), encoded by BAnh1_11010.
- 2 H(+) + diphosphate(3-) + GMP(3-) + AMP <-> NH4(+) + 5'-xanthylate(2-) + ATP in the intracellular. Xanthosine-5'-phosphate:ammonia ligase (AMP-forming) (EC 6.3.4.1, 6.3.5.2), encoded by BAnh1_03080 or BAnh1_12400.
- H(+) + NADH(2-) + 5'-xanthylate(2-) <-> IMP(2-) + H2O + NAD(+) in the intracellular. IMP:NAD+ oxidoreductase (EC 1.1.1.205), encoded by BAnh1_03060.
- H(+) + IMP(2-) + L-aspartate(1-) + GTP <-> 2 H(+) + GDP(2-) + N(6)-(1,2-dicarboxylatoethyl)-AMP(4-) + phosphate in the intracellular. IMP:L-aspartate ligase (GDP-forming) (EC 6.3.4.4), encoded by BAnh1_02070.
- AMP + fumarate(2-) <-> N(6)-(1,2-dicarboxylatoethyl)-AMP(4-) in the intracellular. N6-(1,2-dicarboxyethyl)AMP AMP-lyase (fumarate-forming) (EC 4.3.2.2), encoded by BAnh1_07110.
- H(+) + GMP(3-) + ATP <-> GDP(2-) + ADP in the intracellular. ATP:GMP phosphotransferase (EC 2.7.4.8), encoded by BAnh1_04650.
- A 3'-phosphopolynucleotide + phosphate <-> GDP(2-) + A 3'-phosphopolynucleotide in the intracellular. polyribonucleotide:phosphate guanylyltransferase (EC 2.7.7.8), encoded by BAnh1_01390.
- A 3'-phosphopolynucleotide + phosphate <-> A 3'-phosphopolynucleotide + ADP in the intracellular. polyribonucleotide:phosphate adenylyltransferase (EC 2.7.7.8), encoded by BAnh1_01390.
- ATP + A 3'-phosphopolynucleotide <-> diphosphate(3-) + A 3'-phosphopolynucleotide in the intracellular. ATP:polynucleotide adenylyltransferase (EC 2.7.7.19, 2.7.7.48, 2.7.7.6), encoded by BAnh1_04300 or BAnh1_05290 or BAnh1_05300 or BAnh1_07590.
- A 3'-phosphopolynucleotide + GTP <-> diphosphate(3-) + A 3'-phosphopolynucleotide in the intracellular. GTP:RNA guanylyltransferase (DNA-directed) (EC 2.7.7.48, 2.7.7.6), encoded by BAnh1_04300 or BAnh1_05290 or BAnh1_05300 or BAnh1_07590.
- diphosphate(3-) + DNA <-> dATP + DNA in the intracellular. Deoxyadenosine 5'-triphosphate:DNA deoxynucleotidyltransferase (DNA-directed) (EC 2.7.7.7), encoded by BAnh1_00050 or BAnh1_00060 or BAnh1_01210 or BAnh1_01610 or BAnh1_04720 or BAnh1_06460 or BAnh1_07270 or BAnh1_12520.
- ATP + dADP <-> dATP + ADP in the intracellular. ATP:dADP phosphotransferase (EC 2.7.4.6), encoded by BAnh1_04810 or BAnh1_11590.
- pyruvate + dATP <-> H(+) + dADP + phosphoenolpyruvate in the intracellular. dATP:pyruvate 2-O-phosphotransferase (EC 2.7.1.40), encoded by BAnh1_11590 or BAnh1_04810.
- thioredoxin + ADP <-> thioredoxin disulfide + H2O + dADP in the intracellular. 2'-Deoxyadenosine 5'-diphosphate:oxidized-thioredoxin 2'-oxidoreductase (EC 1.17.4.1), encoded by BAnh1_03180 or BAnh1_03190.
- dADP + ADP <-> ATP + dAMP in the intracellular. ATP:dAMP phosphotransferase (EC 2.7.4.11, 2.7.4.3), encoded by BAnh1_07620.
- pyruvate + dGTP(3-) <-> H(+) + dGDP + phosphoenolpyruvate in the intracellular. dGTP:pyruvate 2-O-phosphotransferase (EC 2.7.1.40), encoded by BAnh1_11590 or BAnh1_04810.
- H(+) + ATP + dGDP <-> dGTP(3-) + ADP in the intracellular. ATP:dGDP phosphotransferase (EC 2.7.4.6), encoded by BAnh1_04810 or BAnh1_11590.
- diphosphate(3-) + DNA <-> dGTP(3-) + DNA in the intracellular. Deoxyguanosine 5'-triphosphate:DNA deoxynucleotidyltransferase (DNA-directed) (EC 2.7.7.7), encoded by BAnh1_00050 or BAnh1_00060 or BAnh1_01210 or BAnh1_01610 or BAnh1_04720 or BAnh1_06460 or BAnh1_07270 or BAnh1_12520.
- H2O + dGTP(3-) <-> H(+) + triphosphate(4-) + 2'-deoxyguanosine in the intracellular. dGTP triphosphohydrolase (EC 3.1.5.1), encoded by BAnh1_07340.
- H2O + ITP(3-) <-> H(+) + diphosphate(3-) + IMP(2-) in the intracellular. Inosine 5'-triphosphate pyrophosphohydrolase (EC 3.6.1.-, 3.6.1.19, 3.6.1.8), encoded by BAnh1_00470.
- IMP(2-) + H2O <-> 5-formamido-1-(5-phospho-D-ribosyl)imidazole-4-carboxamide(2-) in the intracellular. IMP 1,2-hydrolase (decyclizing) (EC 2.1.2.3, 3.5.4.10), encoded by BAnh1_12300.
- 10-formyltetrahydrofolate(2-) + 5-amino-1-(5-phospho-D-ribosyl)imidazole-4-carboxamide(2-) <-> 5-formamido-1-(5-phospho-D-ribosyl)imidazole-4-carboxamide(2-) + (6S)-5,6,7,8-tetrahydrofolate in the intracellular. 10-Formyltetrahydrofolate:5'-phosphoribosyl-5-amino-4-imidazolecarboxamide formyltransferase (EC 2.1.2.3), encoded by BAnh1_12300 or BAnh1_07070.
- ATP + 5-amino-1-(5-phospho-D-ribosyl)imidazole-4-carboxamide(2-) + formate <-> 5-formamido-1-(5-phospho-D-ribosyl)imidazole-4-carboxamide(2-) + ADP + phosphate in the intracellular. 5-formaminoimidazole-4-carboxamide-1-beta-D-ribofuranosyl 5'-monophosphate synthetase (EC 6.3.4.-), encoded by BAnh1_12300.
- H(+) + N(2)-formyl-N(1)-(5-phospho-D-ribosyl)glycinamide(2-) + (6S)-5,6,7,8-tetrahydrofolate <-> 10-formyltetrahydrofolate(2-) + N(1)-(5-phospho-D-ribosyl)glycinamide(1-) in the intracellular. 10-Formyltetrahydrofolate:5'-phosphoribosylglycinamide formyltransferase (EC 2.1.2.2), encoded by BAnh1_07070 or BAnh1_12300.
- H(+) + N(1)-(5-phospho-D-ribosyl)glycinamide(1-) + ADP + phosphate <-> glycine + ATP + 5-phosphonato-D-ribosylaminium(1-) in the intracellular. 5-Phospho-D-ribosylamine:glycine ligase (ADP-forming) (EC 6.3.4.13), encoded by BAnh1_03530.
- H2O + GTP <-> H(+) + diphosphate(3-) + GMP(3-) in the intracellular. GTP diphosphohydrolase (diphosphate-forming) (EC 3.5.4.25, 3.6.1.19, 3.6.1.55, 3.6.1.8, 3.6.1.9), encoded by BAnh1_00470.
- H(+) + diphosphate(3-) + 5'-xanthylate(2-) <-> XTP(3-) + H2O in the intracellular. XTP pyrophosphohydrolase (EC 3.6.1.-, 3.6.1.19), encoded by BAnh1_00470.
- dITP + H2O <-> H(+) + diphosphate(3-) + dIMP in the intracellular. 2'-Deoxyinosine-5'-triphosphate pyrophosphohydrolase (EC 3.6.1.-, 3.6.1.19), encoded by BAnh1_00470.
- H(+) + GTP + ADP <-> ATP + GDP(2-) in the intracellular. ATP:GDP phosphotransferase (EC 2.7.4.6, 2.7.4.8), encoded by BAnh1_04810 or BAnh1_11590.
- H(+) + AMP + 5-phosphoribosyl diphosphate <-> ATP + D-ribose 5-phosphate in the intracellular. ATP:D-ribose-5-phosphate diphosphotransferase (EC 2.7.6.1), encoded by BAnh1_08860.
- alpha-D-ribose 1-phosphate(2-) <-> D-ribose 5-phosphate in the intracellular. D-Ribose 1,5-phosphomutase (EC 5.4.2.2, 5.4.2.7), encoded by BAnh1_10480.
- (2S)-2-[5-amino-1-(5-O-phosphonato-beta-D-ribosyl)imidazole-4-carboxamido]succinate <-> 5-amino-1-(5-phospho-D-ribosyl)imidazole-4-carboxamide(2-) + fumarate(2-) in the intracellular. 1-(5'-Phosphoribosyl)-5-amino-4-(N-succinocarboxamide)-imidazole AMP-lyase (EC 4.3.2.2), encoded by BAnh1_07110.
- H(+) + (2S)-2-[5-amino-1-(5-O-phosphonato-beta-D-ribosyl)imidazole-4-carboxamido]succinate + ADP + phosphate <-> ATP + L-aspartate(1-) + 5-amino-1-(5-phosphonato-D-ribosyl)imidazole-4-carboxylate in the intracellular. 1-(5-Phosphoribosyl)-5-amino-4-carboxyimidazole:L-aspartate ligase (ADP-forming) (EC 6.3.2.6), encoded by BAnh1_07130.
- 5-amino-1-(5-phosphonato-D-ribosyl)imidazole-4-carboxylate <-> 5-carboxylatoamino-1-(5-O-phosphonato-D-ribosyl)imidazole(3-) in the intracellular. 5-carboxyamino-1-(5-phospho-D-ribosyl)imidazole carboxymutase (EC 5.4.99.18), encoded by BAnh1_11000.
- ATP + ADP <-> ATP + ADP in the intracellular. ATP:ADP phosphatransferase (EC 2.4.2.12, 2.7.4.6, 3.6.4.10), encoded by BAnh1_04810 or BAnh1_11590.
- AMP + ATP <-> 2 ADP in the intracellular. ATP:AMP phosphotransferase (EC 2.7.4.3), encoded by BAnh1_07620.
- H(+) + ATP + IDP <-> ITP(3-) + ADP in the intracellular. ATP:IDP phosphotransferase (EC 2.7.4.6), encoded by BAnh1_04810.
- 2 H(+) + guanosine 3',5'-bis(diphosphate) + phosphate <-> H(+) + guanosine 3'-diphosphate 5'-triphosphate + H2O in the intracellular. guanosine 3'-diphosphate 5'-triphosphate 5'-phosphohydrolase (EC 3.6.1.11, 3.6.1.40), encoded by BAnh1_07230.
- dIDP + ATP <-> dITP + ADP in the intracellular. ATP:dIDP phosphotransferase (EC 2.7.4.6), encoded by BAnh1_04810.